filtered-Reactions.tbl (DriesClose/Validation-PaRMMoSaHN): purine deoxyribonucleosides degradation I
Organism: an organism or community that the file does not name
13 reactions and 3 genes.

1. Adenosine aminohydrolase, EC 3.5.4.4
   H2O + H+ + Adenosine => NH3 + Inosine  (cytosol)
   Genes: KDHFCO_01595

2. inosine:phosphate alpha-D-ribosyltransferase, EC 2.4.2.1
   Phosphate + Inosine <=> Ribose 1-phosphate + HYXN  (cytosol)
   Genes: KDHFCO_08290

3. Deoxyinosine:orthophosphate ribosyltransferase, EC 2.4.2.2, 2.4.2.4
   Phosphate + Deoxyinosine <=> HYXN + deoxyribose-1-phosphate  (cytosol)
   Genes: KDHFCO_05560 or KDHFCO_08290

4. Deoxyguanosine:orthophosphate ribosyltransferase, EC 2.4.2.2, 2.4.2.4
   Phosphate + Deoxyguanosine <=> Guanine + deoxyribose-1-phosphate  (cytosol)
   Genes: KDHFCO_05560 or KDHFCO_08290

5. guanosine:phosphate alpha-D-ribosyltransferase, EC 2.4.2.1
   Phosphate + Guanosine <=> Ribose 1-phosphate + Guanine  (cytosol)
   Genes: KDHFCO_08290

6. Adenosine:phosphate alpha-D-ribosyltransferase, EC 2.4.2.1
   Phosphate + Adenosine <=> Adenine + Ribose 1-phosphate  (cytosol)
   Genes: KDHFCO_08290

7. Deoxyadenosine:orthophosphate ribosyltransferase, EC 2.4.2.1
   Phosphate + Deoxyadenosine <=> Adenine + deoxyribose-1-phosphate  (cytosol)
   Genes: KDHFCO_08290

8. deoxyuridine:orthophosphate 2-deoxy-D-ribosyltransferase, EC 2.4.2.2, 2.4.2.4
   Phosphate + Deoxyuridine <=> Uracil + deoxyribose-1-phosphate  (cytosol)
   Genes: KDHFCO_05560 or KDHFCO_08290

9. purine-nucleoside:phosphate ribosyltransferase, EC 2.4.2.1
   Phosphate + Nebularine <=> Ribose 1-phosphate + Purine  (cytosol)
   Genes: KDHFCO_08290

10. N-Ribosylnicotinamide:orthophosphate ribosyltransferase, EC 2.4.2.1
   Phosphate + N-Ribosylnicotinamide => H+ + Ribose 1-phosphate + Nicotinamide  (cytosol)
   Genes: KDHFCO_08290

11. Nicotinate D-ribonucleoside:orthophosphate ribosyltransferase, EC 2.4.2.1
   Phosphate + Nicotinate D-ribonucleoside => H+ + Ribose 1-phosphate + Niacin  (cytosol)
   Genes: KDHFCO_08290

12. Xanthosine:orthophosphate ribosyltransferase, EC 2.4.2.1
   Phosphate + Xanthosine => Ribose 1-phosphate + XAN  (cytosol)
   Genes: KDHFCO_08290

13. Deoxyadenosine aminohydrolase, EC 3.5.4.4
   H2O + H+ + Deoxyadenosine => NH3 + Deoxyinosine  (cytosol)
   Genes: KDHFCO_01595